One subsystem of P1_F7 (Mvgnu/glyclact), a genome-scale metabolic model of an organism or community that the file does not name: 3 reactions and 2 genes.
The model file names no subsystems; reactions are grouped by the subsystem or pathway that their identifiers have in BiGG, VMH, KEGG or MetaCyc, so a group may be only a fragment of its pathway.

reaction | equation | compartment | EC | gene rule | PMID
R Propane 1 2 diol dehydratase | (R)-Propane-1,2-diol → H2O + Propanal | cytosol | - | - | -
Alcohol dehydrogenase Propanal | H+ + Nicotinamide adenine dinucleotide - reduced + Propanal ⇌ Nicotinamide adenine dinucleotide + 1-Propanol | cytosol | 1.1.1.1, 1.1.1.2, 1.1.1.202, 1.1.1.21, 1.1.1.51 | GPOEDKCD_00280 | -
Methylmalonate-semialdehyde dehydrogenase (propanol) | Coenzyme A + Nicotinamide adenine dinucleotide + Propanal → H+ + Nicotinamide adenine dinucleotide - reduced + Propanoyl-CoA | cytosol | 1.2.1.87 | GPOEDKCD_02321 | -

Subsystem: 1 2 Propanediol Catabolism